A KEGG organism pathway
Organism: Echinops telfairi (small Madagascar hedgehog) (Eukaryotes > Animals > Mammals > other Eutheria)
Projected from a reference pathway through KEGG orthologs, so not all of it need apply to this organism.

[Reaction sequence 1 (genes listed for only part of it)]
(1) Oxaloacetate + Acetyl-CoA => Citrate. Reaction R00351. No gene is listed for this step.
(2) Citrate => Isocitrate. Citrate <=> cis-Aconitate + H2O (R01325, EC 4.2.1.3). Catalysed by aconitate hydratase: ACO2 (101649054), ACO1 (101663547). Then: Isocitrate <=> cis-Aconitate + H2O (R01900, EC 4.2.1.3). Catalysed by aconitate hydratase: ACO2, ACO1. Alternatively: Citrate <=> Isocitrate (R01324, EC 4.2.1.3). Catalysed by aconitate hydratase: ACO2, ACO1.
(3) Isocitrate => 2-Oxoglutarate. Isocitrate + NADP+ <=> Oxalosuccinate + NADPH + H+ (R01899, EC 1.1.1.42). Catalysed by isocitrate dehydrogenase: IDH1 (101649377), IDH2 (101656187). Then: Oxalosuccinate <=> 2-Oxoglutarate + CO2 (R00268, EC 1.1.1.42). Catalysed by isocitrate dehydrogenase: IDH1, IDH2. Alternatively: Isocitrate + NADP+ <=> 2-Oxoglutarate + CO2 + NADPH + H+ (R00267, EC 1.1.1.42). Catalysed by isocitrate dehydrogenase: IDH1, IDH2. Alternatively: Isocitrate + NAD+ <=> 2-Oxoglutarate + CO2 + NADH + H+ (R00709, EC 1.1.1.41). Catalysed by isocitrate dehydrogenase (NAD+): IDH3B (101641992), IDH3G (101655016), 101655094, IDH3A (101655722), 105979441.

[Further reactions]
* 3-Methyl-2-oxobutanoic acid <=> L-Valine. L-Valine + 2-Oxoglutarate <=> 3-Methyl-2-oxobutanoic acid + L-Glutamate (R01214, EC 2.6.1.42). Catalysed by branched-chain amino acid aminotransferase: BCAT2 (101649521), BCAT1 (101663483).
* (S)-3-Methyl-2-oxopentanoic acid <=> L-Isoleucine. L-Isoleucine + 2-Oxoglutarate <=> (S)-3-Methyl-2-oxopentanoic acid + L-Glutamate (R02199, EC 2.6.1.42). Catalysed by branched-chain amino acid aminotransferase: BCAT2, BCAT1.
* L-Glutamate => N-Acetyl-L-glutamate. Acetyl-CoA + L-Glutamate <=> CoA + N-Acetyl-L-glutamate (R00259, EC 2.3.1.1). Catalysed by N-acetylglutamate synthase: NAGS (101639107).
* N-Acetylornithine => L-Ornithine. N-Acetylornithine + H2O <=> Acetate + L-Ornithine (R00669, EC 3.5.1.14). Catalysed by aminoacylase: ACY1 (101642516).
* 2-Oxoglutarate <=> L-Glutamate. L-Alanine + 2-Oxoglutarate <=> Pyruvate + L-Glutamate (R00258, EC 2.6.1.2). Catalysed by alanine transaminase: GPT (101639357), GPT2 (101643182).
* Links 2-Oxoglutarate + L-Phenylalanine and L-Glutamate + Phenylpyruvate. L-Phenylalanine + 2-Oxoglutarate <=> Phenylpyruvate + L-Glutamate (R00694, EC 2.6.1.1). Catalysed by aspartate aminotransferase, cytoplasmic: GOT1 (101641395), GOT1L1 (101645666).
* Links 2-Oxoglutarate + L-Tyrosine and L-Glutamate + 3-(4-Hydroxyphenyl)pyruvate. L-Tyrosine + 2-Oxoglutarate <=> 3-(4-Hydroxyphenyl)pyruvate + L-Glutamate (R00734, EC 2.6.1.1). Catalysed by aspartate aminotransferase, cytoplasmic: GOT1, GOT1L1.
* 2-Oxoglutarate => Succinyl-CoA. 2-Oxoglutarate + CoA + NAD+ <=> Succinyl-CoA + CO2 + NADH + H+ (R08549, EC 1.2.1.105). Catalysed by 2-oxoglutarate dehydrogenase E1 component: OGDH (101641316), OGDHL (101659487); dihydrolipoyl dehydrogenase: DLD (101646982); 2-oxoglutarate dehydrogenase E2 component (dihydrolipoamide succinyltransferase): DLST (101640012), 101649035.
* 2-Oxoadipate => Glutaryl-CoA. 2-Oxoadipate + CoA + NAD+ <=> Glutaryl-CoA + CO2 + NADH + H+ (R01933, EC 1.2.1.-). Catalysed by dihydrolipoyl dehydrogenase: DLD; 2-oxoglutarate dehydrogenase E2 component (dihydrolipoamide succinyltransferase): DLST, 101649035; 2-oxoadipate dehydrogenase E1 component: DHTKD1 (101656724).
* 2-Oxoadipate <=> L-2-Aminoadipate. L-2-Aminoadipate + 2-Oxoglutarate <=> 2-Oxoadipate + L-Glutamate (R01939, EC 2.6.1.39). Catalysed by kynurenine/2-aminoadipate aminotransferase: AADAT (101646612).
* Pyruvate => Acetyl-CoA. Pyruvate + CoA + NAD+ <=> Acetyl-CoA + CO2 + NADH + H+ (R00209, EC 1.2.1.104). Catalysed by pyruvate dehydrogenase E1 component subunit alpha: PDHA1 (101650368), 101659257, PDHA2 (101662434); pyruvate dehydrogenase E1 component subunit beta: PDHB (101650016); dihydrolipoyl dehydrogenase: DLD; pyruvate dehydrogenase E2 component (dihydrolipoyllysine-residue acetyltransferase): DLAT (101643948).
* 3-Methyl-2-oxobutanoic acid => 2-Methylpropanoyl-CoA. 3-Methyl-2-oxobutanoic acid + CoA + NAD+ <=> 2-Methylpropanoyl-CoA + CO2 + NADH + H+ (R01210, EC 1.2.1.25). Catalysed by 2-oxoisovalerate dehydrogenase E1 component subunit alpha: BCKDHA (101651082); 2-oxoisovalerate dehydrogenase E1 component subunit beta: 101663554; dihydrolipoyl dehydrogenase: DLD; 2-oxoisovalerate dehydrogenase E2 component (dihydrolipoyl transacylase): 105979750.
* 2-Oxobutanoate <=> (S)-2-Aminobutanoate. (S)-2-Aminobutanoate + 2-Oxoglutarate <=> 2-Oxobutanoate + L-Glutamate (R10991, EC 2.6.1.42). Catalysed by branched-chain amino acid aminotransferase: BCAT2, BCAT1.
* 2-Oxobutanoate <=> (S)-2-Aminobutanoate. L-Alanine + 2-Oxobutanoate <=> Pyruvate + (S)-2-Aminobutanoate (R10992, EC 2.6.1.44). Catalysed by alanine-glyoxylate transaminase / (R)-3-amino-2-methylpropionate-pyruvate transaminase: AGXT2 (101663774).
* (S)-3-Methyl-2-oxopentanoic acid => (S)-2-Methylbutanoyl-CoA. (S)-3-Methyl-2-oxopentanoic acid + CoA + NAD+ <=> (S)-2-Methylbutanoyl-CoA + CO2 + NADH + H+ (R03171, EC 1.2.1.25). Catalysed by 2-oxoisovalerate dehydrogenase E1 component subunit alpha: BCKDHA; 2-oxoisovalerate dehydrogenase E1 component subunit beta: 101663554; dihydrolipoyl dehydrogenase: DLD; 2-oxoisovalerate dehydrogenase E2 component (dihydrolipoyl transacylase): 105979750.
* Oxaloacetate <=> L-Aspartate. L-Aspartate + 2-Oxoglutarate <=> Oxaloacetate + L-Glutamate (R00355, EC 2.6.1.1). Catalysed by aspartate aminotransferase, cytoplasmic: GOT1, GOT1L1.
* 4-Methyl-2-oxopentanoate <=> L-Leucine. L-Leucine + 2-Oxoglutarate <=> 4-Methyl-2-oxopentanoate + L-Glutamate (R01090, EC 2.6.1.42). Catalysed by branched-chain amino acid aminotransferase: BCAT2, BCAT1.
* 4-Methyl-2-oxopentanoate => 3-Methylbutanoyl-CoA. 4-Methyl-2-oxopentanoate + CoA + NAD+ <=> 3-Methylbutanoyl-CoA + CO2 + NADH + H+ (R01651, EC 1.2.1.25). Catalysed by 2-oxoisovalerate dehydrogenase E1 component subunit alpha: BCKDHA; 2-oxoisovalerate dehydrogenase E1 component subunit beta: 101663554; dihydrolipoyl dehydrogenase: DLD; 2-oxoisovalerate dehydrogenase E2 component (dihydrolipoyl transacylase): 105979750.
* L-Alanine <=> Pyruvate. L-Alanine + Glyoxylate <=> Pyruvate + Glycine (R00369, EC 2.6.1.44). Catalysed by alanine-glyoxylate transaminase / (R)-3-amino-2-methylpropionate-pyruvate transaminase: AGXT2; alanine-glyoxylate transaminase / serine-glyoxylate transaminase / serine-pyruvate transaminase: AGXT (101663497).
* Links 2-Oxo-5-methylthiopentanoic acid and Homomethionine. 2-Oxo-5-methylthiopentanoic acid + L-Amino acid <=> Homomethionine + 2-Oxo acid (R08622, EC 2.6.1.-). Catalysed by branched-chain amino acid aminotransferase: BCAT2, BCAT1.
* Links 2-Oxo-6-methylthiohexanoic acid and Dihomomethionine. 2-Oxo-6-methylthiohexanoic acid + L-Amino acid <=> Dihomomethionine + 2-Oxo acid (R08626, EC 2.6.1.-). Catalysed by branched-chain amino acid aminotransferase: BCAT2, BCAT1.

This pathway is 2-Oxocarboxylic acid metabolism - Echinops telfairi (small Madagascar hedgehog).
KEGG pathway etf01210
Class: Pathway map

2-Oxocarboxylic acids, also called 2-oxo acids and alpha-keto acids, are the most elementary set of metabolites that includes pyruvate (2-oxopropanoate), 2-oxobutanoate, oxaloacetate (2-oxosuccinate) and 2-oxoglutarate. This diagram illustrates the architecture of chain extension and modification reaction modules for 2-oxocarboxylic acids. The chain extension module RM001 is a tricarboxylic pathway where acetyl-CoA derived carbon is used to extend the chain length by one. The chain modification modules RM002 (including RM032) and RM033, together with a reductive amination step (RC00006 or RC00036), generate basic and branched-chain amino acids, respectively. The modification module RM030 is used in the biosynthesis of glucosinolates, a class of plant secondary metabolites, for conversion to oxime followed by addition of thio-glucose moiety. Furthermore, the chain extension from 2-oxoadipate to 2-oxosuberate is followed by coenzyme B biosynthesis in methonogenic archaea.

[Modules complete in this genome]
* Lysine degradation, lysine => saccharopine => acetoacetyl-CoA (M00032)
* Citrate cycle, second carbon oxidation, 2-oxoglutarate => oxaloacetate (M00011)
* Pyruvate oxidation, pyruvate => acetyl-CoA (M00307)

[Related pathways]
* Citrate cycle (TCA cycle); Arginine biosynthesis; Alanine, aspartate and glutamate metabolism; Glycine, serine and threonine metabolism; Cysteine and methionine metabolism; Valine, leucine and isoleucine biosynthesis; Lysine degradation; Pyruvate metabolism; Propanoate metabolism
